filtered-Reactions.tbl (DriesClose/Validation-PaRMMoSaHN): seleno-amino acid detoxification and volatilization I
Organism: an organism or community that the file does not name
4 reactions and 5 genes.

1. L-methionine methanethiol-lyase (deaminating;2-oxobutanoate-forming), EC 4.4.1.11
   H2O + L-Methionine → NH3 + MTTL + 2-Oxobutyrate  (cytosol)
   Genes: BCPNCO_00570 or BCPNCO_02180 or BCPNCO_02185 or BCPNCO_04915 or BCPNCO_14250

2. Selenomethionine methanethiol-lyase (deaminating), EC 4.4.1.11
   H2O + Selenomethionine ⇌ NH3 + 2-Oxobutyrate + Methaneselenol  (cytosol)
   Genes: BCPNCO_00570 or BCPNCO_02180 or BCPNCO_02185 or BCPNCO_04915 or BCPNCO_14250

3. L-methionine methanethiol-lyase, EC 4.4.1.11
   L-Methionine ⇌ MTTL + 2-Aminobut-2-enoate  (cytosol)
   Genes: BCPNCO_00570 or BCPNCO_02180 or BCPNCO_02185 or BCPNCO_04915 or BCPNCO_14250

4. 2-Aminobut-2-enoate aminohydrolase (spontaneous), EC 4.4.1.2
   H2O + 2-Aminobut-2-enoate → NH3 + 2-Oxobutyrate  (cytosol)
   Genes: BCPNCO_00570 or BCPNCO_02180 or BCPNCO_02185 or BCPNCO_04915 or BCPNCO_14250

Genes: BCPNCO_00570, BCPNCO_02180, BCPNCO_02185, BCPNCO_04915, BCPNCO_14250